Fatty acid biosynthesis in an organism or community that the file does not name (part 1 of 4)
Subsystem of universal_model_io (krotlkpt/D_glgC_FBA), a genome-scale metabolic model of an organism or community that the file does not name. It holds 580 reactions.
The model file names no subsystems; reactions are grouped by the subsystem or pathway that their identifiers have in BiGG, VMH, KEGG or MetaCyc, so a group may be only a fragment of its pathway.

1. Fatty acid  CoA ligase  tetradecanoate   peroxisomal
   ATP C10H12N5O13P3 + CoA + Tetradecanoate (n-C14:0) -> AMP C10H12N5O7P + Diphosphate + Tetradecanoyl-CoA (n-C14:0CoA)  (peroxisome)

2. Fatty acid  CoA ligase  tetradecenoate   peroxisomal, EC 6.2.1.3
   ATP C10H12N5O13P3 + CoA + Tetradecenoate (n-C14:1) -> AMP C10H12N5O7P + Diphosphate + Tetradecenoyl-CoA (n-C14:1CoA)  (peroxisome)

3. Fatty acid  CoA ligase  hexadecanoate   peroxisomal, EC 6.2.1.3
   ATP C10H12N5O13P3 + CoA + Hexadecanoate (n-C16:0) -> AMP C10H12N5O7P + Palmitoyl-CoA (n-C16:0CoA) + Diphosphate  (peroxisome)
   Rhea http://identifiers.org/rhea/30754

4. Fatty acid  CoA ligase  hexadecenoate   peroxisomal
   ATP C10H12N5O13P3 + CoA + Hexadecenoate (n-C16:1) -> AMP C10H12N5O7P + Hexadecenoyl-CoA (n-C16:1CoA) + Diphosphate  (peroxisome)

5. Fatty acid  CoA ligase  octanoate   peroxisomal, EC 6.2.1.3
   ATP C10H12N5O13P3 + CoA + Octanoate (n-C8:0) -> AMP C10H12N5O7P + Octanoyl-CoA (n-C8:0CoA) + Diphosphate  (peroxisome)
   Rhea http://identifiers.org/rhea/33634

6. Fatty acid synthase  n C141
   Dodecanoate (n-C12:0) + 4 H+ + Malonyl CoA C24H33N7O19P3S + 3 NADPH + O2 -> CO2 + CoA + 3 H2O + 3 NADP+ + Tetradecenoate (n-C14:1)  (cytosol)

7. Stearoyl-CoA desaturase (delta-9 desaturase)
   2 Reduced ferredoxin + 2 H+ + O2 + Octadecanoyl-ACP (n-C18:0ACP) -> 2 Oxidized ferredoxin + 2 H2O + Cis-octadec-9-enoyl-[acyl-carrier protein] (n-C18 1)  (cytosol)

8. 1-octadec-enoyl-sn-glycerol 3-phosphate O-acyltransferase (n-C18 1)
   1-octadec-9-enoyl-sn-glycerol 3-phosphate + Cis-octadec-9-enoyl-[acyl-carrier protein] (n-C18 1) -> Acyl carrier protein + 1,2-dioctadec-9-enoyl-sn-glycerol 3-phosphate  (cytosol)

9. PPACO
   Acyl carrier protein + Propanoyl-CoA -> CoA + Propanoyl-ACP  (cytosol)

10. CDP-diacylglycerol synthetase (n-C18 1)
   CTP C9H12N3O14P3 + H+ + 1,2-dioctadec-9-enoyl-sn-glycerol 3-phosphate -> CDP-1,2-dioctadec-9-enoylglycerol + Diphosphate  (cytosol)

11. Phosphatidylglycerol synthase (n-C18 1)
   CDP-1,2-dioctadec-9-enoylglycerol + Glycerol 3-phosphate -> CMP C9H12N3O8P + H+ + Phosphatidylglycerophosphate (dioctadec-9-enoyl, n-C18 1)  (cytosol)

12. Phosphatidylglycerol phosphate phosphatase (n-C18 1)
   H2O + Phosphatidylglycerophosphate (dioctadec-9-enoyl, n-C18 1) -> Phosphatidylglycerol (dioctadec-9-enoyl, n-C18 1) + Phosphate  (cytosol)

13. Stearoyl-CoA desaturase (delta-12 desaturase)
   2 Reduced ferredoxin + 2 H+ + O2 + Cis-octadec-9-enoyl-[acyl-carrier protein] (n-C18 1) -> 2 Oxidized ferredoxin + 2 H2O + Linoleoyl-ACP (n-C18 2ACP)  (cytosol)

14. Stearoyl-CoA desaturase (delta-15 desaturase)
   2 Reduced ferredoxin + 2 H+ + O2 + Linoleoyl-ACP (n-C18 2ACP) -> 2 Oxidized ferredoxin + 2 H2O + A-lineloyl-ACP (n-C18 3ACP)  (cytosol)

15. 1-octadec-enoyl-sn-glycerol 3-phosphate O-acyltransferase (n-C18 3)
   1-octadec-9-12-15-trienoyl-sn-glycerol 3-phosphate + A-lineloyl-ACP (n-C18 3ACP) -> Acyl carrier protein + 1,2-dioctadec-9-12-15-trienoyl-sn-glycerol 3-phosphate  (cytosol)

16. CDP-diacylglycerol synthetase (n-C18 3)
   CTP C9H12N3O14P3 + H+ + 1,2-dioctadec-9-12-15-trienoyl-sn-glycerol 3-phosphate -> CDP-1,2-dioctadec-9-12-15-trienoylglycerol + Diphosphate  (cytosol)

17. Phosphatidylglycerol synthase (n-C18 3)
   CDP-1,2-dioctadec-9-12-15-trienoylglycerol + Glycerol 3-phosphate -> CMP C9H12N3O8P + H+ + Phosphatidylglycerophosphate (dioctadec-9-12-15-trienoyl, n-C18 3)  (cytosol)

18. Phosphatidylglycerol phosphate phosphatase (n-C18 3)
   H2O + Phosphatidylglycerophosphate (dioctadec-9-12-15-trienoyl, n-C18 3) -> Phosphatidylglycerol (dioctadec-9-12-15-trienoyl, n-C18 3) + Phosphate  (cytosol)

19. Stearoyl-CoA desaturase (delta-6 desaturase)
   2 Reduced ferredoxin + 2 H+ + O2 + A-lineloyl-ACP (n-C18 3ACP) -> 2 Oxidized ferredoxin + 2 H2O + OctadecatetraenoilACP  (cytosol)

20. Glycerol-3-phosphate acyltransferase (C18 3)
   Glycerol 3-phosphate + OctadecatetraenoilACP -> 1-octadec-6-9-12-15-tetraenoyl-sn-glycerol 3-phosphate + Acyl carrier protein  (cytosol)

21. 1-octadec-enoyl-sn-glycerol 3-phosphate O-acyltransferase (n-C18 4)
   1-octadec-6-9-12-15-tetraenoyl-sn-glycerol 3-phosphate + OctadecatetraenoilACP -> Acyl carrier protein + 1,2-dioctadec-6-9-12-15-tetraenoyl-sn-glycerol 3-phosphate  (cytosol)

22. CDP-diacylglycerol synthetase (n-C18 4)
   CTP C9H12N3O14P3 + H+ + 1,2-dioctadec-6-9-12-15-tetraenoyl-sn-glycerol 3-phosphate -> CDP-1,2-dioctadec-6-9-12-15-tetraenoylglycerol + Diphosphate  (cytosol)

23. Phosphatidylglycerol synthase (n-C18 4)
   CDP-1,2-dioctadec-6-9-12-15-tetraenoylglycerol + Glycerol 3-phosphate -> CMP C9H12N3O8P + H+ + Phosphatidylglycerophosphate (dioctadec-6-9-12-15-tetraenoyl, n-C18 4)  (cytosol)

24. Phosphatidylglycerol phosphate phosphatase (n-C18 4)
   H2O + Phosphatidylglycerophosphate (dioctadec-6-9-12-15-tetraenoyl, n-C18 4) -> Phosphatidylglycerol (dioctadec-6-9-12-15-tetraenoyl, n-C18 4) + Phosphate  (cytosol)

25. Glycerol-3-phosphate acyltransferase (C18 3)
   Glycerol 3-phosphate + A-lineloyl-ACP (n-C18 3ACP) -> 1-octadec-9-12-15-trienoyl-sn-glycerol 3-phosphate + Acyl carrier protein  (cytosol)

26. Glycerol-3-phosphate acyltransferase (C18 2)
   Glycerol 3-phosphate + Linoleoyl-ACP (n-C18 2ACP) -> 1-octadec-9-12-dienoyl-sn-glycerol 3-phosphate + Acyl carrier protein  (cytosol)

27. 1-octadec-enoyl-sn-glycerol 3-phosphate O-acyltransferase (n-C18 2)
   1-octadec-9-12-dienoyl-sn-glycerol 3-phosphate + Linoleoyl-ACP (n-C18 2ACP) -> Acyl carrier protein + 1,2-dioctadec-9-12-dienoyl-sn-glycerol 3-phosphate  (cytosol)

28. CDP-diacylglycerol synthetase (n-C18 2)
   CTP C9H12N3O14P3 + H+ + 1,2-dioctadec-9-12-dienoyl-sn-glycerol 3-phosphate -> CDP-1,2-dioctadec-9-12-dienoylglycerol + Diphosphate  (cytosol)

29. Phosphatidylglycerol synthase (n-C18 2)
   CDP-1,2-dioctadec-9-12-dienoylglycerol + Glycerol 3-phosphate -> CMP C9H12N3O8P + H+ + Phosphatidylglycerophosphate (dioctadec-9-12-dienoyl, n-C18 2)  (cytosol)

30. Phosphatidylglycerol phosphate phosphatase (n-C18 2)
   H2O + Phosphatidylglycerophosphate (dioctadec-9-12-dienoyl, n-C18 2) -> Phosphatidylglycerol (dioctadec-9-12-dienoyl, n-C18 2) + Phosphate  (cytosol)

31. Stearoyl-CoA desaturase (delta-6 desaturase)
   2 Reduced ferredoxin + 2 H+ + O2 + Linoleoyl-ACP (n-C18 2ACP) -> 2 Oxidized ferredoxin + 2 H2O + G-linolenoilACP  (cytosol)

32. 1-octadec-enoyl-sn-glycerol 3-phosphate O-acyltransferase (n-C18 3)
   1-octadec-6-9-12trienoyl-sn-glycerol 3-phosphate + G-linolenoilACP -> Acyl carrier protein + 1,2-dioctadec-6-9-12-trienoyl-sn-glycerol 3-phosphate  (cytosol)

33. CDP-diacylglycerol synthetase (n-C18 3)
   CTP C9H12N3O14P3 + H+ + 1,2-dioctadec-6-9-12-trienoyl-sn-glycerol 3-phosphate -> CDP-1,2-dioctadec-6-9-12-trienoylglycerol + Diphosphate  (cytosol)

34. Phosphatidylglycerol synthase (n-C18 3)
   CDP-1,2-dioctadec-6-9-12-trienoylglycerol + Glycerol 3-phosphate -> CMP C9H12N3O8P + H+ + Phosphatidylglycerophosphate (dioctadec-6-9-12-trienoyl, n-C18 3)  (cytosol)

35. Phosphatidylglycerol phosphate phosphatase (n-C18 3)
   H2O + Phosphatidylglycerophosphate (dioctadec-6-9-12-trienoyl, n-C18 3) -> Phosphatidylglycerol (dioctadec-6-9-12-trienoyl, n-C18 3) + Phosphate  (cytosol)

36. Glycerol-3-phosphate acyltransferase (C18 4)
   Glycerol 3-phosphate + G-linolenoilACP -> 1-octadec-6-9-12trienoyl-sn-glycerol 3-phosphate + Acyl carrier protein  (cytosol)

37. Glycerol-3-phosphate acyltransferase (C18 1)
   Glycerol 3-phosphate + Cis-octadec-9-enoyl-[acyl-carrier protein] (n-C18 1) -> 1-octadec-9-enoyl-sn-glycerol 3-phosphate + Acyl carrier protein  (cytosol)

38. 3-hydroxyacyl-[acyl-carrier-protein] dehydratase (n-C4:0)
   (R)-3-Hydroxybutanoyl-[acyl-carrier protein] -> But-2-enoyl-[acyl-carrier protein] + H2O  (cytosol)

39. Very-long-chain 3-oxoacyl-CoA synthase (20:0 forming)
   H+ + Malonyl CoA C24H33N7O19P3S + Octadecanoyl-coa -> 3-oxo-eicosanoyl-CoA + CO2 + CoA  (cytosol)

40. Very-long-chain 3-oxoacyl-CoA reductase (20:0 forming)
   3-oxo-eicosanoyl-CoA + H+ + NADPH -> 3-hydroxyeicosanoyl-CoA + NADP+  (cytosol)

41. Very-long-chain (3R)-3-hydroxyacyl-CoA dehydratase (20:0 forming)
   3-hydroxyeicosanoyl-CoA -> (2E)-eicosenoyl-CoA + H2O  (cytosol)

42. Very-long-chain enoyl-CoA reductase (20:0 forming)
   (2E)-eicosenoyl-CoA + H+ + NADPH -> Arachidyl coenzyme A + NADP+  (cytosol)

43. MNXR87026
   10 1,2-Diacyl-sn-glycerol + Arachidyl coenzyme A + Hexacosanoyl CoA n C260CoA C47H82N7O17P3S + Nonadecan-1-ol-CoA + Pentadecanoyl-CoA + 2 Palmitoyl-CoA (n-C16:0CoA) + 3 Stearoyl-CoA (n-C18:0CoA) -> 10 CoA + 10 Triacylglycerol  (cytosol)

44. Very-long-chain 3-oxoacyl-CoA synthase (22:0 forming)
   Arachidyl coenzyme A + H+ + Malonyl CoA C24H33N7O19P3S -> 3-oxo-docosanoyl-CoA + CO2 + CoA  (cytosol)

45. Very-long-chain 3-oxoacyl-CoA reductase (22:0 forming)
   3-oxo-docosanoyl-CoA + H+ + NADPH -> 3-hydroxydocosanoyl-CoA + NADP+  (cytosol)

46. Very-long-chain (3R)-3-hydroxyacyl-CoA dehydratase (22:0 forming)
   3-hydroxydocosanoyl-CoA -> (2E)-docosenoyl-CoA + H2O  (cytosol)

47. Very-long-chain enoyl-CoA reductase (22:0 forming)
   (2E)-docosenoyl-CoA + H+ + NADPH -> Docosanoyl-CoA + NADP+  (cytosol)

48. Very-long-chain 3-oxoacyl-CoA synthase (24:0 forming)
   Docosanoyl-CoA + H+ + Malonyl CoA C24H33N7O19P3S -> 3-oxo-tetracosanoyl-CoA + CO2 + CoA  (cytosol)

49. Very-long-chain 3-oxoacyl-CoA reductase (24:0 forming)
   3-oxo-tetracosanoyl-CoA + H+ + NADPH -> 3-hydroxytetracosanoyl-CoA + NADP+  (cytosol)

50. Very-long-chain (3R)-3-hydroxyacyl-CoA dehydratase (24:0 forming)
   3-hydroxytetracosanoyl-CoA -> H2O + (2E)-tetracosenoyl-CoA  (cytosol)

51. Very-long-chain enoyl-CoA reductase (24:0 forming)
   H+ + NADPH + (2E)-tetracosenoyl-CoA -> Lignocericyl coenzyme A + NADP+  (cytosol)

52. Phospholipase A2 (16:0/20:5(5Z,8Z,11Z,14Z,17Z)) (phosphatidylcholine)
   H2O + Phosphatidylcholine(16:0/20:5(5Z,8Z,11Z,14Z,17Z)) -> 1-16:0-2-lysophosphatidylcholine + H+ + Timnodonic acid C20:5, n-3  (cytosol)

53. Phospholipase A2 (16:1(9Z)/20:5(5Z,8Z,11Z,14Z,17Z)) (phosphatidylcholine)
   H2O + Phosphatidylcholine(16:1(9Z)/20:5(5Z,8Z,11Z,14Z,17Z)) -> 1-16:1(9Z)-2-lysophosphatidylcholine + H+ + Timnodonic acid C20:5, n-3  (cytosol)

54. Phospholipase A2 (18:0/20:5(5Z,8Z,11Z,14Z,17Z)) (phosphatidylcholine)
   H2O + Phosphatidylcholine(18:0/20:5(5Z,8Z,11Z,14Z,17Z)) -> 1-18:0-2-lysophosphatidylcholine + H+ + Timnodonic acid C20:5, n-3  (cytosol)

55. Phospholipase A2 (20:5(5Z,8Z,11Z,14Z,17Z)/20:5(5Z,8Z,11Z,14Z,17Z)) (phosphatidylcholine)
   H2O + Phosphatidylcholine(20:5(5Z,8Z,11Z,14Z,17Z)/20:5(5Z,8Z,11Z,14Z,17Z)) -> 1-20:5(5Z,8Z,11Z,14Z,17Z)-2-lysophosphatidylcholine + H+ + Timnodonic acid C20:5, n-3  (cytosol)

56. Phospholipase A2 (22:6(4Z,7Z,10Z,13Z,16Z,19Z)/20:5(5Z,8Z,11Z,14Z,17Z)) (phosphatidylcholine)
   H2O + Phosphatidylcholine(22:6(4Z,7Z,10Z,13Z,16Z,19Z)/20:5(5Z,8Z,11Z,14Z,17Z)) -> 1-22:6(4Z,7Z,10Z,13Z,16Z,19Z)-2-lysophosphatidylcholine + H+ + Timnodonic acid C20:5, n-3  (cytosol)

57. Phospholipase A2 (18:2(9Z,12Z)/20:5(5Z,8Z,11Z,14Z,17Z)) (phosphatidylcholine)
   H2O + Phosphatidylcholine(18:2(9Z,12Z)/20:5(5Z,8Z,11Z,14Z,17Z)) -> 1-18:2(9Z,12Z)-2-lysophosphatidylcholine + H+ + Timnodonic acid C20:5, n-3  (cytosol)

58. Phospholipase D (14:0/16:0) (phosphatidylcholine)
   H2O + Phosphatidylcholine(14:0/16:0) -> Choline C5H14NO + H+ + 1-tetradecanoyl-2-hexadecanoyl-sn-glycerol-3-phosphate  (cytosol)

59. Phospholipase D (14:0/16:1(9Z)) (phosphatidylcholine)
   H2O + Phosphatidylcholine(14:0/16:1(9Z)) -> Choline C5H14NO + H+ + 1-tetradecanoyl-2-9-hexadecenoyl-sn-glycerol-3-phosphate  (cytosol)

60. Phospholipase D (14:0/18:0) (phosphatidylcholine)
   H2O + Phosphatidylcholine(14:0/18:0) -> Choline C5H14NO + H+ + 1-tetradecanoyl-2-octadecanoyl-sn-glycerol-3-phosphate  (cytosol)

61. Phospholipase D (14:0/18:1(9Z)) (phosphatidylcholine)
   H2O + Phosphatidylcholine(14:0/18:1(9Z)) -> Choline C5H14NO + H+ + 1-tetradecanoyl-2-9-octadecenoyl-sn-glycerol-3-phosphate  (cytosol)

62. Phospholipase D (14:0/20:5(5Z,8Z,11Z,14Z,17Z)) (phosphatidylcholine)
   H2O + Phosphatidylcholine(14:0/20:5(5Z,8Z,11Z,14Z,17Z)) -> Choline C5H14NO + H+ + 1-tetradecanoyl-2-5,8,11,14,17-eicosapentaenoyl-sn-glycerol-3-phosphate  (cytosol)

63. Phospholipase D (16:0/18:0) (phosphatidylcholine)
   H2O + Phosphatidylcholine(16:0/18:0) -> Choline C5H14NO + H+ + 1-hexadecanoyl-2-octadecanoyl-sn-glycerol-3-phosphate  (cytosol)

64. Phospholipase D (16:0/18:1(9Z)) (phosphatidylcholine)
   H2O + Phosphatidylcholine(16:0/18:1(9Z)) -> Choline C5H14NO + H+ + 1-hexadecanoyl,2-(9Z)-octadecenoyl-sn-glycerol 3-phosphate  (cytosol)

65. Phospholipase D (16:0/20:5(5Z,8Z,11Z,14Z,17Z)) (phosphatidylcholine)
   H2O + Phosphatidylcholine(16:0/20:5(5Z,8Z,11Z,14Z,17Z)) -> Choline C5H14NO + H+ + 1-hexadecanoyl-2-5,8,11,14,17-eicosapentaenoyl-sn-glycerol-3-phosphate  (cytosol)

66. Phospholipase D (16:1(9Z)/14:0) (phosphatidylcholine)
   H2O + Phosphatidylcholine(16:1(9Z)/14:0) -> Choline C5H14NO + H+ + 1-9-hexadecenoyl-2-tetradecanoyl-sn-glycerol-3-phosphate  (cytosol)

67. Phospholipase D (16:1(9Z)/16:0) (phosphatidylcholine)
   H2O + Phosphatidylcholine(16:1(9Z)/16:0) -> Choline C5H14NO + H+ + 1-9-Hexadecenoyl-2-Hexadecanoyl-sn-glycerol-3-phosphate  (cytosol)

68. Phospholipase D (16:1(9Z)/18:0) (phosphatidylcholine)
   H2O + Phosphatidylcholine(16:1(9Z)/18:0) -> Choline C5H14NO + H+ + 1-9-hexadecenoyl-2-octadecanoyl-sn-glycerol-3-phosphate  (cytosol)

69. Phospholipase D (16:1(9Z)/18:1(9Z)) (phosphatidylcholine)
   H2O + Phosphatidylcholine(16:1(9Z)/18:1(9Z)) -> Choline C5H14NO + H+ + 1-9-hexadecenoyl-2-9-octadecenoyl-sn-glycerol-3-phosphate  (cytosol)

70. Phospholipase D (16:1(9Z)/20:5(5Z,8Z,11Z,14Z,17Z)) (phosphatidylcholine)
   H2O + Phosphatidylcholine(16:1(9Z)/20:5(5Z,8Z,11Z,14Z,17Z)) -> Choline C5H14NO + H+ + 1-9-hexadecenoyl-2-5,8,11,14,17-eicosapentaenoyl-sn-glycerol-3-phosphate  (cytosol)

71. Phospholipase D (18:0/16:0) (phosphatidylcholine)
   H2O + Phosphatidylcholine(18:0/16:0) -> Choline C5H14NO + H+ + 1-octadecanoyl-2-hexadecanoyl-sn-glycerol-3-phosphate  (cytosol)

72. Phospholipase D (18:0/18:1(9Z)) (phosphatidylcholine)
   H2O + Phosphatidylcholine(18:0/18:1(9Z)) -> Choline C5H14NO + H+ + 1-octadecanoyl,2-(9Z)-octadecenoyl-sn-glycerol 3-phosphate  (cytosol)

73. Phospholipase D (18:0/22:6(4Z,7Z,10Z,13Z,16Z,19Z)) (phosphatidylcholine)
   H2O + Phosphatidylcholine(18:0/22:6(4Z,7Z,10Z,13Z,16Z,19Z)) -> Choline C5H14NO + H+ + 1-octadecanoyl-2-4,7,10,13,16,19-docosahexaenoyl-sn-glycerol-3-phosphate  (cytosol)

74. Phospholipase D (18:1(9Z)/14:0) (phosphatidylcholine)
   H2O + Phosphatidylcholine(18:1(9Z)/14:0) -> Choline C5H14NO + H+ + 1-9-octadecenoyl-2-tetradecanoyl-sn-glycerol-3-phosphate  (cytosol)

75. Phospholipase D (18:1(9Z)/16:0) (phosphatidylcholine)
   H2O + Phosphatidylcholine(18:1(9Z)/16:0) -> Choline C5H14NO + H+ + 1-(9Z)-octadecenoyl,2-hexadecanoyl-sn-glycerol 3-phosphate  (cytosol)

76. Phospholipase D (18:1(9Z)/16:1(9Z)) (phosphatidylcholine)
   H2O + Phosphatidylcholine(18:1(9Z)/16:1(9Z)) -> Choline C5H14NO + H+ + 1-(9Z)-octadecenoyl,2-(9Z)-hexadecenoyl-sn-glycerol 3-phosphate  (cytosol)

77. Phospholipase D (18:1(9Z)/18:1(9Z)) (phosphatidylcholine)
   H2O + Phosphatidylcholine(18:1(9Z)/18:1(9Z)) -> Choline C5H14NO + H+ + 1,2-dioctadec-9-enoyl-sn-glycerol 3-phosphate  (cytosol)

78. Phospholipase D (18:1(9Z)/20:5(5Z,8Z,11Z,14Z,17Z)) (phosphatidylcholine)
   H2O + Phosphatidylcholine(18:1(9Z)/20:5(5Z,8Z,11Z,14Z,17Z)) -> Choline C5H14NO + H+ + 1-9-octadecenoyl-2-5,8,11,14,17-eicosapentaenoyl-sn-glycerol-3-phosphate  (cytosol)

79. Phospholipase D (20:5(5Z,8Z,11Z,14Z,17Z)/14:0) (phosphatidylcholine)
   H2O + Phosphatidylcholine(20:5(5Z,8Z,11Z,14Z,17Z)/14:0) -> Choline C5H14NO + H+ + 1-5,8,11,14,17-eicosapentaenoyl-2-tetradecanoyl-sn-glycerol-3-phosphate  (cytosol)

80. Phospholipase A2 (20:5(5Z,8Z,11Z,14Z,17Z)/14:0) (PA)
   H2O + 1-5,8,11,14,17-eicosapentaenoyl-2-tetradecanoyl-sn-glycerol-3-phosphate -> 1-(5Z,8Z,11Z,14Z,17Z)-Eicosapentaenoyl-sn-glycerol-3-phosphate + H+ + Tetradecanoate (n-C14:0)  (cytosol)

81. Phospholipase D (20:5(5Z,8Z,11Z,14Z,17Z)/16:1(9Z)) (phosphatidylcholine)
   H2O + Phosphatidylcholine(20:5(5Z,8Z,11Z,14Z,17Z)/16:1(9Z)) -> Choline C5H14NO + H+ + 1-5,8,11,14,17-eicosapentaenoyl-2-9-hexadecenoyl-sn-glycerol-3-phosphate  (cytosol)

82. Phospholipase A2 (20:5(5Z,8Z,11Z,14Z,17Z)/16:1(9Z)) (PA)
   H2O + 1-5,8,11,14,17-eicosapentaenoyl-2-9-hexadecenoyl-sn-glycerol-3-phosphate -> 1-(5Z,8Z,11Z,14Z,17Z)-Eicosapentaenoyl-sn-glycerol-3-phosphate + H+ + Hexadecenoate (n-C16:1)  (cytosol)

83. Phospholipase D (20:5(5Z,8Z,11Z,14Z,17Z)/18:0) (phosphatidylcholine)
   H2O + Phosphatidylcholine(20:5(5Z,8Z,11Z,14Z,17Z)/18:0) -> Choline C5H14NO + H+ + 1-5,8,11,14,17-eicosapentaenoyl-2-octadecanoyl-sn-glycerol-3-phosphate  (cytosol)

84. Phospholipase A2 (20:5(5Z,8Z,11Z,14Z,17Z)/18:0) (PA)
   H2O + 1-5,8,11,14,17-eicosapentaenoyl-2-octadecanoyl-sn-glycerol-3-phosphate -> 1-(5Z,8Z,11Z,14Z,17Z)-Eicosapentaenoyl-sn-glycerol-3-phosphate + H+ + Octadecanoate (n-C18:0)  (cytosol)

85. Phospholipase D (20:5(5Z,8Z,11Z,14Z,17Z)/22:6(4Z,7Z,10Z,13Z,16Z,19Z)) (phosphatidylcholine)
   H2O + Phosphatidylcholine(20:5(5Z,8Z,11Z,14Z,17Z)/22:6(4Z,7Z,10Z,13Z,16Z,19Z)) -> Choline C5H14NO + H+ + 1-5,8,11,14,17-eicosapentaenoyl-2-4,7,10,13,16,19-docosahexaenoyl-sn-glycerol-3-phosphate  (cytosol)

86. Phospholipase A2 (20:5(5Z,8Z,11Z,14Z,17Z)/22:6(4Z,7Z,10Z,13Z,16Z,19Z)) (PA)
   H2O + 1-5,8,11,14,17-eicosapentaenoyl-2-4,7,10,13,16,19-docosahexaenoyl-sn-glycerol-3-phosphate -> 1-(5Z,8Z,11Z,14Z,17Z)-Eicosapentaenoyl-sn-glycerol-3-phosphate + Cervonic acid, C22:6 n-3 + H+  (cytosol)

87. Phospholipase D (22:6(4Z,7Z,10Z,13Z,16Z,19Z)/18:1(9Z)) (phosphatidylcholine)
   H2O + Phosphatidylcholine(22:6(4Z,7Z,10Z,13Z,16Z,19Z)/18:1(9Z)) -> Choline C5H14NO + H+ + 1-4,7,10,13,16,19-docosahexaenoyl-2-9-octadecenoyl-sn-glycerol-3-phosphate  (cytosol)

88. Phospholipase D (22:6(4Z,7Z,10Z,13Z,16Z,19Z)/20:5(5Z,8Z,11Z,14Z,17Z)) (phosphatidylcholine)
   H2O + Phosphatidylcholine(22:6(4Z,7Z,10Z,13Z,16Z,19Z)/20:5(5Z,8Z,11Z,14Z,17Z)) -> Choline C5H14NO + H+ + 1-4,7,10,13,16,19-docosahexaenoyl-2-5,8,11,14,17-eicosapentaenoyl-sn-glycerol-3-phosphate  (cytosol)

89. Phospholipase D (22:6(4Z,7Z,10Z,13Z,16Z,19Z)/22:6(4Z,7Z,10Z,13Z,16Z,19Z)) (phosphatidylcholine)
   H2O + Phosphatidylcholine(22:6(4Z,7Z,10Z,13Z,16Z,19Z)/22:6(4Z,7Z,10Z,13Z,16Z,19Z)) -> Choline C5H14NO + H+ + 1-4,7,10,13,16,19-docosahexaenoyl-2-4,7,10,13,16,19-docosahexaenoyl-sn-glycerol-3-phosphate  (cytosol)

90. Phospholipase D (18:0/18:2(9Z,12Z)) (phosphatidylcholine)
   H2O + Phosphatidylcholine(18:0/18:2(9Z,12Z)) -> Choline C5H14NO + H+ + 1-octadecanoyl-2-9,12-octadecadienoyl-sn-glycerol-3-phosphate  (cytosol)

91. Phospholipase D (18:2(9Z,12Z)/14:0) (phosphatidylcholine)
   H2O + Phosphatidylcholine(18:2(9Z,12Z)/14:0) -> Choline C5H14NO + H+ + 1-9,12-octadecadienoyl-2-tetradecanoyl-sn-glycerol-3-phosphate  (cytosol)

92. Phospholipase D (18:2(9Z,12Z)/16:1(9Z)) (phosphatidylcholine)
   H2O + Phosphatidylcholine(18:2(9Z,12Z)/16:1(9Z)) -> Choline C5H14NO + H+ + 1-9,12-octadecadienoyl-2-9-hexadecenoyl-sn-glycerol-3-phosphate  (cytosol)

93. Phospholipase D (18:2(9Z,12Z)/18:2(9Z,12Z) (phosphatidylcholine)
   H2O + Phosphatidylcholine(18:2(9Z,12Z)/18:2(9Z,12Z)) -> Choline C5H14NO + H+ + 1,2-dioctadec-9-12-dienoyl-sn-glycerol 3-phosphate  (cytosol)

94. Phospholipase D (18:2(9Z,12Z)/20:5(5Z,8Z,11Z,14Z,17Z)) (phosphatidylcholine)
   H2O + Phosphatidylcholine(18:2(9Z,12Z)/20:5(5Z,8Z,11Z,14Z,17Z)) -> Choline C5H14NO + H+ + 1-9,12-octadecadienoyl-2-5,8,11,14,17-eicosapentaenoyl-sn-glycerol-3-phosphate  (cytosol)

95. Phospholipase D (20:5(5Z,8Z,11Z,14Z,17Z)/18:2(9Z,12Z)) (phosphatidylcholine)
   H2O + Phosphatidylcholine(20:5(5Z,8Z,11Z,14Z,17Z)/18:2(9Z,12Z)) -> Choline C5H14NO + H+ + 1-5,8,11,14,17-eicosapentaenoyl-2-9,12-octadecadienoyl-sn-glycerol-3-phosphate  (cytosol)

96. Phospholipase A2 (20:5(5Z,8Z,11Z,14Z,17Z)/18:2(9Z,12Z)) (PA)
   H2O + 1-5,8,11,14,17-eicosapentaenoyl-2-9,12-octadecadienoyl-sn-glycerol-3-phosphate -> 1-(5Z,8Z,11Z,14Z,17Z)-Eicosapentaenoyl-sn-glycerol-3-phosphate + H+ + Linoleic acid (all cis C18:2) n-6  (cytosol)

97. Phospholipase D (14:0/18:3(6Z,9Z,12Z)) (phosphatidylcholine)
   H2O + Phosphatidylcholine(14:0/18:3(6Z,9Z,12Z)) -> Choline C5H14NO + H+ + 1-tetradecanoyl-2-6,9,12-octadecatrienoyl-sn-glycerol-3-phosphate  (cytosol)

98. Phospholipase D (16:0/18:3(6Z,9Z,12Z)) (phosphatidylcholine)
   H2O + Phosphatidylcholine(16:0/18:3(6Z,9Z,12Z)) -> Choline C5H14NO + H+ + 1-hexadecanoyl-2-6,9,12-octadecatrienoyl-sn-glycerol-3-phosphate  (cytosol)

99. Phospholipase D (18:0/18:3(6Z,9Z,12Z)) (phosphatidylcholine)
   H2O + Phosphatidylcholine(18:0/18:3(6Z,9Z,12Z)) -> Choline C5H14NO + H+ + 1-octadecanoyl-2-6,9,12-octadecatrienoyl-sn-glycerol-3-phosphate  (cytosol)

100. Phospholipase D (18:2(9Z,12Z)/18:3(6Z,9Z,12Z)) (phosphatidylcholine)
   H2O + Phosphatidylcholine(18:2(9Z,12Z)/18:3(6Z,9Z,12Z)) -> Choline C5H14NO + H+ + 1-9,12-octadecadienoyl-2-6,9,12-octadecatrienoyl-sn-glycerol-3-phosphate  (cytosol)

101. Phospholipase D (20:5(5Z,8Z,11Z,14Z,17Z)/18:3(6Z,9Z,12Z)) (phosphatidylcholine)
   H2O + Phosphatidylcholine(20:5(5Z,8Z,11Z,14Z,17Z)/18:3(6Z,9Z,12Z)) -> Choline C5H14NO + H+ + 1-5,8,11,14,17-eicosapentaenoyl-2-6,9,12-octadecatrienoyl-sn-glycerol-3-phosphate  (cytosol)

102. Phospholipase A2 (20:5(5Z,8Z,11Z,14Z,17Z)/18:3(6Z,9Z,12Z)) (PA)
   H2O + 1-5,8,11,14,17-eicosapentaenoyl-2-6,9,12-octadecatrienoyl-sn-glycerol-3-phosphate -> 1-(5Z,8Z,11Z,14Z,17Z)-Eicosapentaenoyl-sn-glycerol-3-phosphate + H+ + Gamma-linolenic acid  (cytosol)

103. Phospholipase D (22:6(4Z,7Z,10Z,13Z,16Z,19Z)/18:3(6Z,9Z,12Z)) (phosphatidylcholine)
   H2O + Phosphatidylcholine(22:6(4Z,7Z,10Z,13Z,16Z,19Z)/18:3(6Z,9Z,12Z)) -> Choline C5H14NO + H+ + 1-4,7,10,13,16,19-docosahexaenoyl-2-6,9,12-octadecatrienoyl-sn-glycerol-3-phosphate  (cytosol)

104. Phospholipase D (14:0/18:3(9Z,12Z,15Z)) (phosphatidylcholine)
   H2O + Phosphatidylcholine(14:0/18:3(9Z,12Z,15Z)) -> Choline C5H14NO + H+ + 1-tetradecanoyl-2-9,12,15-octadecatrienoyl-sn-glycerol-3-phosphate  (cytosol)

105. Phospholipase D (16:1(9Z)/18:3(9Z,12Z,15Z)) (phosphatidylcholine)
   H2O + Phosphatidylcholine(16:1(9Z)/18:3(9Z,12Z,15Z)) -> Choline C5H14NO + H+ + 1-9-hexadecenoyl-2-9,12,15-octadecatrienoyl-sn-glycerol-3-phosphate  (cytosol)

106. Phospholipase D (18:2(9Z,12Z)/18:3(9Z,12Z,15Z)) (phosphatidylcholine)
   H2O + Phosphatidylcholine(18:2(9Z,12Z)/18:3(9Z,12Z,15Z)) -> Choline C5H14NO + H+ + 1-9,12-octadecadienoyl-2-9,12,15-octadecatrienoyl-sn-glycerol-3-phosphate  (cytosol)

107. Phospholipase D (18:1(9Z)/18:3(9Z,12Z,15Z)) (phosphatidylcholine)
   H2O + Phosphatidylcholine(18:1(9Z)/18:3(9Z,12Z,15Z)) -> Choline C5H14NO + H+ + 1-9-octadecenoyl-2-9,12,15-octadecatrienoyl-sn-glycerol-3-phosphate  (cytosol)

108. Phospholipase D (20:5(5Z,8Z,11Z,14Z,17Z)/18:3(9Z,12Z,15Z)) (phosphatidylcholine)
   H2O + Phosphatidylcholine(20:5(5Z,8Z,11Z,14Z,17Z)/18:3(9Z,12Z,15Z)) -> Choline C5H14NO + H+ + 1-5,8,11,14,17-eicosapentaenoyl-2-9,12,15-octadecatrienoyl-sn-glycerol-3-phosphate  (cytosol)

109. Phospholipase A2 (20:5(5Z,8Z,11Z,14Z,17Z)/18:3(9Z,12Z,15Z)) (PA)
   H2O + 1-5,8,11,14,17-eicosapentaenoyl-2-9,12,15-octadecatrienoyl-sn-glycerol-3-phosphate -> 1-(5Z,8Z,11Z,14Z,17Z)-Eicosapentaenoyl-sn-glycerol-3-phosphate + H+ + Alpha-Linolenic acid, C18:3, n-3  (cytosol)

110. Phospholipase D (22:6(4Z,7Z,10Z,13Z,16Z,19Z)/18:3(9Z,12Z,15Z)) (phosphatidylcholine)
   H2O + Phosphatidylcholine(22:6(4Z,7Z,10Z,13Z,16Z,19Z)/18:3(9Z,12Z,15Z)) -> Choline C5H14NO + H+ + 1-4,7,10,13,16,19-docosahexaenoyl-2-9,12,15-octadecatrienoyl-sn-glycerol-3-phosphate  (cytosol)

111. Phospholipase D (14:0/20:4(5Z,8Z,11Z,14Z)) (phosphatidylcholine)
   H2O + Phosphatidylcholine(14:0/20:4(5Z,8Z,11Z,14Z)) -> Choline C5H14NO + H+ + 1-tetradecanoyl-2-5,8,11,14-eicosatetraenoyl-sn-glycerol-3-phosphate  (cytosol)

112. Phospholipase D (16:0/20:4(5Z,8Z,11Z,14Z)) (phosphatidylcholine)
   H2O + Phosphatidylcholine(16:0/20:4(5Z,8Z,11Z,14Z)) -> Choline C5H14NO + H+ + 1-hexadecanoyl-2-5,8,11,14-eicosatetraenoyl-sn-glycerol-3-phosphate  (cytosol)

113. Phospholipase D (18:0/20:4(5Z,8Z,11Z,14Z)) (phosphatidylcholine)
   H2O + Phosphatidylcholine(18:0/20:4(5Z,8Z,11Z,14Z)) -> Choline C5H14NO + H+ + 1-octadecanoyl-2-5,8,11,14-eicosatetraenoyl-sn-glycerol-3-phosphate  (cytosol)

114. Phospholipase D (18:2(9Z,12Z)/20:4(5Z,8Z,11Z,14Z)) (phosphatidylcholine)
   H2O + Phosphatidylcholine(18:2(9Z,12Z)/20:4(5Z,8Z,11Z,14Z)) -> Choline C5H14NO + H+ + 1-9,12-octadecadienoyl-2-5,8,11,14-eicosatetraenoyl-sn-glycerol-3-phosphate  (cytosol)

115. Phospholipase D (20:5(5Z,8Z,11Z,14Z,17Z)/20:4(5Z,8Z,11Z,14Z)) (phosphatidylcholine)
   H2O + Phosphatidylcholine(20:5(5Z,8Z,11Z,14Z,17Z)/20:4(5Z,8Z,11Z,14Z)) -> Choline C5H14NO + H+ + 1-5,8,11,14,17-eicosapentaenoyl-2-5,8,11,14-eicosatetraenoyl-sn-glycerol-3-phosphate  (cytosol)

116. Phospholipase A2 (20:5(5Z,8Z,11Z,14Z,17Z)/20:4(5Z,8Z,11Z,14Z)) (PA)
   H2O + 1-5,8,11,14,17-eicosapentaenoyl-2-5,8,11,14-eicosatetraenoyl-sn-glycerol-3-phosphate -> 1-(5Z,8Z,11Z,14Z,17Z)-Eicosapentaenoyl-sn-glycerol-3-phosphate + Arachidonic acid + H+  (cytosol)

117. Phospholipase D (22:6(4Z,7Z,10Z,13Z,16Z,19Z)/20:4(5Z,8Z,11Z,14Z)) (phosphatidylcholine)
   H2O + Phosphatidylcholine(22:6(4Z,7Z,10Z,13Z,16Z,19Z)/20:4(5Z,8Z,11Z,14Z)) -> Choline C5H14NO + H+ + 1-4,7,10,13,16,19-docosahexaenoyl-2-5,8,11,14-eicosatetraenoyl-sn-glycerol-3-phosphate  (cytosol)

118. Phospholipase D (14:0/16:1(9Z)) (phosphatidylethanolamine)
   H2O + Phosphatidylethanolamine(14:0/16:1(9Z)) -> Ethanolamine + H+ + 1-tetradecanoyl-2-9-hexadecenoyl-sn-glycerol-3-phosphate  (cytosol)

119. Phospholipase D (14:0/20:5(5Z,8Z,11Z,14Z,17Z)) (phosphatidylethanolamine)
   H2O + Phosphatidylethanolamine(14:0/20:5(5Z,8Z,11Z,14Z,17Z)) -> Ethanolamine + H+ + 1-tetradecanoyl-2-5,8,11,14,17-eicosapentaenoyl-sn-glycerol-3-phosphate  (cytosol)

120. Phospholipase D (14:0/22:6(4Z,7Z,10Z,13Z,16Z,19Z)) (phosphatidylethanolamine)
   H2O + Phosphatidylethanolamine(14:0/22:6(4Z,7Z,10Z,13Z,16Z,19Z)) -> Ethanolamine + H+ + 1-tetradecanoyl-2-4,7,10,13,16,19-docosahexaenoyl-sn-glycerol-3-phosphate  (cytosol)

121. Phospholipase D (16:0/14:0) (phosphatidylethanolamine)
   H2O + Phosphatidylethanolamine(16:0/14:0) -> Ethanolamine + H+ + 1-hexadecanoyl-2-tetradecanoyl-sn-glycerol-3-phosphate  (cytosol)

122. Phospholipase D (16:0/16:0) (phosphatidylethanolamine)
   H2O + Phosphatidylethanolamine (dihexadecanoyl, n-C16:0) -> Ethanolamine + H+ + 1,2-dihexadecanoyl-sn-glycerol 3-phosphate  (cytosol)

123. Phospholipase D (16:0/18:1(9Z)) (phosphatidylethanolamine)
   H2O + Phosphatidylethanolamine(16:0/18:1(9Z)) -> Ethanolamine + H+ + 1-hexadecanoyl,2-(9Z)-octadecenoyl-sn-glycerol 3-phosphate  (cytosol)

124. Phospholipase D (16:0/20:5(5Z,8Z,11Z,14Z,17Z)) (phosphatidylethanolamine)
   H2O + Phosphatidylethanolamine(16:0/20:5(5Z,8Z,11Z,14Z,17Z)) -> Ethanolamine + H+ + 1-hexadecanoyl-2-5,8,11,14,17-eicosapentaenoyl-sn-glycerol-3-phosphate  (cytosol)

125. Phospholipase D (16:1(9Z)/14:0) (phosphatidylethanolamine)
   H2O + Phosphatidylethanolamine(16:1(9Z)/14:0) -> Ethanolamine + H+ + 1-9-hexadecenoyl-2-tetradecanoyl-sn-glycerol-3-phosphate  (cytosol)

126. Phospholipase D (16:1(9Z)/18:0) (phosphatidylethanolamine)
   H2O + Phosphatidylethanolamine(16:1(9Z)/18:0) -> Ethanolamine + H+ + 1-9-hexadecenoyl-2-octadecanoyl-sn-glycerol-3-phosphate  (cytosol)

127. Phospholipase D (16:1(9Z)/20:5(5Z,8Z,11Z,14Z,17Z)) (phosphatidylethanolamine)
   H2O + Phosphatidylethanolamine(16:1(9Z)/20:5(5Z,8Z,11Z,14Z,17Z)) -> Ethanolamine + H+ + 1-9-hexadecenoyl-2-5,8,11,14,17-eicosapentaenoyl-sn-glycerol-3-phosphate  (cytosol)

128. Phospholipase D (16:1(9Z)/22:6(4Z,7Z,10Z,13Z,16Z,19Z)) (phosphatidylethanolamine)
   H2O + Phosphatidylethanolamine(16:1(9Z)/22:6(4Z,7Z,10Z,13Z,16Z,19Z)) -> Ethanolamine + H+ + 1-9-hexadecenoyl-2-4,7,10,13,16,19-docosahexaenoyl-sn-glycerol-3-phosphate  (cytosol)

129. Phospholipase D (18:0/14:0) (phosphatidylethanolamine)
   H2O + Phosphatidylethanolamine(18:0/14:0) -> Ethanolamine + H+ + 1-octadecanoyl-2-tetradecanoyl-sn-glycerol-3-phosphate  (cytosol)

130. Phospholipase D (18:0/16:0) (phosphatidylethanolamine)
   H2O + Phosphatidylethanolamine(18:0/16:0) -> Ethanolamine + H+ + 1-octadecanoyl-2-hexadecanoyl-sn-glycerol-3-phosphate  (cytosol)

131. Phospholipase D (18:0/16:1(9Z)) (phosphatidylethanolamine)
   H2O + Phosphatidylethanolamine(18:0/16:1(9Z)) -> Ethanolamine + H+ + 1-octadecanoyl-2-9-hexadecenoyl-sn-glycerol-3-phosphate  (cytosol)

132. Phospholipase D (18:0/20:5(5Z,8Z,11Z,14Z,17Z)) (phosphatidylethanolamine)
   H2O + Phosphatidylethanolamine(18:0/20:5(5Z,8Z,11Z,14Z,17Z)) -> Ethanolamine + H+ + 1-octadecanoyl-2-5,8,11,14,17-eicosapentaenoyl-sn-glycerol-3-phosphate  (cytosol)

133. Phospholipase D (18:0/22:6(4Z,7Z,10Z,13Z,16Z,19Z)) (phosphatidylethanolamine)
   H2O + Phosphatidylethanolamine(18:0/22:6(4Z,7Z,10Z,13Z,16Z,19Z)) -> Ethanolamine + H+ + 1-octadecanoyl-2-4,7,10,13,16,19-docosahexaenoyl-sn-glycerol-3-phosphate  (cytosol)

134. Phospholipase D (18:1(9Z)/18:0) (phosphatidylethanolamine)
   H2O + Phosphatidylethanolamine(18:1(9Z)/18:0) -> Ethanolamine + H+ + 1-9-octadecenoyl-2-octadecanoyl-sn-glycerol-3-phosphate  (cytosol)

135. Phospholipase D (18:1(9Z)/20:5(5Z,8Z,11Z,14Z,17Z)) (phosphatidylethanolamine)
   H2O + Phosphatidylethanolamine(18:1(9Z)/20:5(5Z,8Z,11Z,14Z,17Z)) -> Ethanolamine + H+ + 1-9-octadecenoyl-2-5,8,11,14,17-eicosapentaenoyl-sn-glycerol-3-phosphate  (cytosol)

136. Phospholipase D (20:5(5Z,8Z,11Z,14Z,17Z)/14:0) (phosphatidylethanolamine)
   H2O + Phosphatidylethanolamine(20:5(5Z,8Z,11Z,14Z,17Z)/14:0) -> Ethanolamine + H+ + 1-5,8,11,14,17-eicosapentaenoyl-2-tetradecanoyl-sn-glycerol-3-phosphate  (cytosol)

137. Phospholipase D (20:5(5Z,8Z,11Z,14Z,17Z)/16:1(9Z)) (phosphatidylethanolamine)
   H2O + Phosphatidylethanolamine(20:5(5Z,8Z,11Z,14Z,17Z)/16:1(9Z)) -> Ethanolamine + H+ + 1-5,8,11,14,17-eicosapentaenoyl-2-9-hexadecenoyl-sn-glycerol-3-phosphate  (cytosol)

138. Phospholipase D (20:5(5Z,8Z,11Z,14Z,17Z)/20:5(5Z,8Z,11Z,14Z,17Z)) (phosphatidylethanolamine)
   H2O + Phosphatidylethanolamine(20:5(5Z,8Z,11Z,14Z,17Z)/20:5(5Z,8Z,11Z,14Z,17Z)) -> Ethanolamine + H+ + 1-5,8,11,14,17-eicosapentaenoyl-2-5,8,11,14,17-eicosapentaenoyl-sn-glycerol-3-phosphate  (cytosol)

139. Phospholipase A2 (20:5(5Z,8Z,11Z,14Z,17Z)/20:5(5Z,8Z,11Z,14Z,17Z)) (PA)
   H2O + 1-5,8,11,14,17-eicosapentaenoyl-2-5,8,11,14,17-eicosapentaenoyl-sn-glycerol-3-phosphate -> 1-(5Z,8Z,11Z,14Z,17Z)-Eicosapentaenoyl-sn-glycerol-3-phosphate + H+ + Timnodonic acid C20:5, n-3  (cytosol)

140. Phospholipase D (22:6(4Z,7Z,10Z,13Z,16Z,19Z)/14:0) (phosphatidylethanolamine)
   H2O + Phosphatidylethanolamine(22:6(4Z,7Z,10Z,13Z,16Z,19Z)/14:0) -> Ethanolamine + H+ + 1-4,7,10,13,16,19-docosahexaenoyl-2-tetradecanoyl-sn-glycerol-3-phosphate  (cytosol)